1896974.0 (lanl/friendlyNets): Galactose metabolism
Organism: Bacteroides sp. 43_108
9 reactions and 12 genes.
The model file names no subsystems; reactions are grouped by the subsystem or pathway that their identifiers have in BiGG, VMH, KEGG or MetaCyc, so a group may be only a fragment of its pathway.

1. ATP:D-tagatose-6-phosphate 1-phosphotransferase (rxn02314_c0), EC 2.7.1.11, 2.7.1.144, 2.7.1.56
   D-Tagatose 6-phosphate + ATP → D-Tagatose 1,6-biphosphate + ADP + H+  (cytosol)
   Genes: OKZ23903.1 or OKZ24200.1 or OKZ21988.1

2. UDPglucose 4-epimerase (rxn00214_c0), EC 5.1.3.2
   UDP-glucose ⇌ UDP-galactose  (cytosol)
   Genes: OKZ23724.1 or OKZ21809.1

3. UDP-D-galactopyranose furanomutase (rxn00358_c0), EC 5.4.99.9
   UDP-galactose ⇌ UDP-D-galacto-1,4-furanose  (cytosol)
   Genes: OKZ17425.1 or OKZ16496.1

4. Protein-N(pai)-phosphohistidine:sugar N(pai)-phosphotransferase (rxn06934_c0), EC 2.7.1.69
   Dulcose + Protein N-pros-phosphohistidine ⇌ Protein histidine + Galactitol 1-phosphate  (cytosol)
   Genes: OKZ25231.1

5. a-galactosidase (stachyose) (rxn02596_c0), EC 3.2.1.22
   Stachyose + H2O → Galactose + Melitose  (cytosol)
   Genes: OKZ22213.1 or OKZ13114.1 or OKZ25229.1

6. melibiose galactohydrolase (rxn00817_c0), EC 3.2.1.22
   Melibiose + H2O ⇌ D-Glucose + Galactose  (cytosol)
   Genes: OKZ22213.1 or OKZ13114.1 or OKZ25229.1

7. ATP:D-galactose 1-phosphotransferase (rxn00808_c0), EC 2.7.1.6
   ATP + Galactose → D-Galactose 1-phosphate + ADP + H+  (cytosol)
   Genes: OKZ17062.1

8. Raffinose galactohydrolase (rxn00818_c0), EC 3.2.1.22
   Melitose + H2O → Sucrose + Galactose  (cytosol)
   Genes: OKZ22213.1 or OKZ13114.1 or OKZ25229.1

9. rxn03838 (rxn03838_c0), EC 3.2.1.22
   Manninotriose + H2O → Galactose + Melibiose  (cytosol)
   Genes: OKZ22213.1 or OKZ13114.1 or OKZ25229.1